Cardiolipin Biosynthesis CL(a-13:0/i-21:0/i-18:0/a-15:0)[rac] (SMP0580901)

Organism: Bos taurus
Category: Metabolite Pathway / Metabolic
Propagated by homology from SMP0483598

Description:
Cardiolipin (CL) is an important component of the inner mitochondrial membrane where it constitutes about 20% of the total lipid composition. It is essential for the optimal function of numerous enzymes that are involved in mitochondrial energy metabolism (Wikipedia). Cardiolipin biosynthesis occurs mainly in the mitochondria, but there also exists an alternative synthesis route for CDP-diacylglycerol that takes place in the endoplasmic reticulum. This second route may supplement this pathway. All membrane-localized enzymes are coloured dark green in the image. First, dihydroxyacetone phosphate (or glycerone phosphate) from glycolysis is used by the cytosolic enzyme glycerol-3-phosphate dehydrogenase [NAD(+)] to synthesize sn-glycerol 3-phosphate. Second, the mitochondrial outer membrane enzyme glycerol-3-phosphate acyltransferase esterifies an acyl-group to the sn-1 position of sn-glycerol 3-phosphate to form 1-acyl-sn-glycerol 3-phosphate (lysophosphatidic acid or LPA). Third, the enzyme 1-acyl-sn-glycerol-3-phosphate acyltransferase converts LPA into phosphatidic acid (PA or 1,2-diacyl-sn-glycerol 3-phosphate) by esterifying an acyl-group to the sn-2 position of the glycerol backbone. PA is then transferred to the inner mitochondrial membrane to continue cardiolipin synthesis. Fourth, magnesium-dependent phosphatidate cytidylyltransferase catalyzes the conversion of PA into CDP-diacylglycerol. Fifth, CDP-diacylglycerol--glycerol-3-phosphate 3-phosphatidyltransferase synthesizes phosphatidylglycerophosphate (PGP). Sixth, phosphatidylglycerophosphatase and protein-tyrosine phosphatase dephosphorylates PGP to form phosphatidylglycerol (PG). Last, cardiolipin synthase catalyzes the synthesis of cardiolipin by transferring a phosphatidyl group from a second CDP-diacylglycerol to PG. It requires a divalent metal cation cofactor.

Proteins:
Glycerol-3-phosphate dehydrogenase [NAD(+)], cytoplasmic (GPD1, Q5EA88); Glycerol-3-phosphate dehydrogenase [NAD(+)], cytoplasmic (GPD1, Q2HJE6); Phosphatidate cytidylyltransferase 2 (CDS2, A0JNC1); CDP-diacylglycerol--glycerol-3-phosphate 3-phosphatidyltransferase, mitochondrial (PGS1, Q2KJ28); Glycerol-3-phosphate acyltransferase; 1-Acyl-sn-glycerol-3-phosphate acyltransferase epsilon; Phosphatidylglycerophosphatase and protein-tyrosine phosphatase 1; Cardiolipin synthase

Genes in the diagram:
GPAM, AGPAT4, PTPMT1, CRLS1

Metabolites:
Anteisotridecanoyl-CoA; CDP-DG(a-13:0/i-21:0); CDP-DG(i-18:0/a-15:0); Coenzyme A; Cytidine monophosphate; Cytidine triphosphate; Dihydroxyacetone phosphate; Glycerol 3-phosphate; Hydrogen Ion; Isoheneicosanoyl-CoA; LysoPA(a-13:0/0:0); NAD; NADH; PA(a-13:0/i-21:0); PG(16:0/16:0); PGP(a-13:0/i-21:0); Phosphate; Pyrophosphate; Water

Reactions among these elements:
1. Dihydroxyacetone phosphate + NADH => Glycerol 3-phosphate + NAD; catalysed by Glycerol-3-phosphate dehydrogenase [NAD(+)], cytoplasmic (GPD1)
2. Anteisotridecanoyl-CoA + Glycerol 3-phosphate => Coenzyme A + LysoPA(a-13:0/0:0); catalysed by Glycerol-3-phosphate acyltransferase
3. LysoPA(a-13:0/0:0) + Isoheneicosanoyl-CoA => PA(a-13:0/i-21:0) + Coenzyme A; catalysed by 1-Acyl-sn-glycerol-3-phosphate acyltransferase epsilon
4. Cytidine triphosphate + PA(a-13:0/i-21:0) => Pyrophosphate + CDP-DG(a-13:0/i-21:0); catalysed by Phosphatidate cytidylyltransferase 2
5. CDP-DG(a-13:0/i-21:0) + Glycerol 3-phosphate => PGP(a-13:0/i-21:0) + Cytidine monophosphate; catalysed by CDP-diacylglycerol--glycerol-3-phosphate 3-phosphatidyltransferase, mitochondrial

References:
PMID 16305752, PMID 16276094, PMID 19393038